EMBL GEMs Agrobacterium rhizogenes OK036: TCA cycle
Organism: Agrobacterium rhizogenes OK036
3 reactions and 4 genes.
The model file names no subsystems; reactions are grouped by the subsystem or pathway that their identifiers have in BiGG, VMH, KEGG or MetaCyc, so a group may be only a fragment of its pathway.

1. Pyruvate carboxylase (PC), EC 6.4.1.1
   ATP + Bicarbonate + Pyruvate => ADP + H+ + Oxaloacetate + Phosphate  (cytosol)
   Genes: WP_034481153.1

2. Pyruvate dehydrogenase (dihydrolipoamide dehydrogenase) reversible (PDHcr), EC 1.8.1.4
   NAD+ + Dihydrolipoamide => H+ + NADH + Lipoamide  (cytosol)
   Genes: WP_034480634.1 or WP_034481714.1

3. Oxoglutarate dehydrogenase (lipoamide) (AKGDa), EC 1.2.4.2
   2-Oxoglutarate + H+ + Lipoamide <=> CO2 + S Succinyldihydrolipoamide  (cytosol)
   Genes: WP_034481707.1

Genes: WP_034481707.1, WP_034481153.1, WP_034480634.1, WP_034481714.1